D-galacturonate degradation I in an organism or community that the file does not name
Subsystem of GCA_900106755.1 (dienerlab/2026_strain_course), a genome-scale metabolic model of an organism or community that the file does not name. It holds 11 reactions and 6 genes.

- Glucuronate <-> D-Fructuronate in the cytosol. D-glucuronate aldose-ketose-isomerase (EC 5.3.1.12), encoded by FNNN01000011_1_135.
- beta-D-Glucuronic acid <-> D-Fructuronate in the cytosol. D-glucuronate aldose-ketose-isomerase (EC 5.3.1.12), encoded by FNNN01000011_1_135.
- D-Altronate -> H2O + 2-keto-3-deoxygluconate in the cytosol. D-altronate hydro-lyase (2-dehydro-3-deoxy-D-gluconate-forming) (EC 4.2.1.7), encoded by FNNN01000005_1_61.
- ATP + 2-keto-3-deoxygluconate -> H+ + ADP + 2-Keto-3-deoxy-6-phosphogluconate in the cytosol. ATP:2-dehydro-3-deoxy-D-gluconate 6-phosphotransferase (EC 2.7.1.178, 2.7.1.45), encoded by FNNN01000005_1_63.
- 2-Keto-3-deoxy-6-phosphogluconate <-> Pyruvate + Glyceraldehyde3-phosphate in the cytosol. 2-dehydro-3-deoxy-D-gluconate-6-phosphate D-glyceraldehyde-3-phosphate-lyase (EC 4.1.2.55, 4.1.2.14), no gene assigned.
- 2-Dehydro-3-deoxy-D-galactonate 6-phosphate <-> Pyruvate + Glyceraldehyde3-phosphate in the cytosol. 2-dehydro-3-deoxy-D-galactonate-6-phosphate D-glyceraldehyde-3-phosphate-lyase (pyruvate-forming) (EC 4.1.2.55, 4.1.2.14), no gene assigned.
- (2R)-2-hydroxy-4-oxopentanedioate <-> Pyruvate + Glyoxalate in the cytosol. D-4-Hydroxy-2-oxoglutarate glyoxylate-lyase (EC 4.1.1.112), encoded by FNNN01000004_1_33 or FNNN01000004_1_40.
- ATP + 2-keto-3-deoxygluconate -> H+ + ADP + 2-Dehydro-3-deoxy-D-galactonate 6-phosphate in the cytosol. ATP:2-dehydro-3-deoxy-D-gluconate 6-phosphotransferase (EC 2.7.1.178, 2.7.1.45), encoded by FNNN01000005_1_63.
- D-Galacturonate <-> D-Tagaturonate in the cytosol. D-Galacturonate aldose-ketose-isomerase (EC 5.3.1.12), encoded by FNNN01000011_1_135.
- NAD + D-Altronate <-> H+ + NADH + D-Tagaturonate in the cytosol. D-Altronate:NAD+ 3-oxidoreductase (EC 1.1.1.58), encoded by FNNN01000011_1_133.
- galacturonate <-> D-Tagaturonate in the cytosol. D-Galacturonate aldose-ketose-isomerase (EC 5.3.1.12), encoded by FNNN01000011_1_135.

Genes: FNNN01000011_1_135, FNNN01000005_1_61, FNNN01000005_1_63, FNNN01000011_1_133, FNNN01000004_1_33, FNNN01000004_1_40